# Cardiolipin Biosynthesis CL(20:5(5Z,8Z,11Z,14Z,17Z)/16:1(9Z)/22:5(4Z,7Z,10Z,13Z,16Z)/20:4(5Z,8Z,11Z,14Z)) (SMP0689521)

Organism: Rattus norvegicus
Category: Metabolite Pathway / Metabolic

## Description
Cardiolipin (CL) is an important component of the inner mitochondrial membrane where it constitutes about 20% of the total lipid composition. It is essential for the optimal function of numerous enzymes that are involved in mitochondrial energy metabolism (Wikipedia). Cardiolipin biosynthesis occurs mainly in the mitochondria, but there also exists an alternative synthesis route for CDP-diacylglycerol that takes place in the endoplasmic reticulum. This second route may supplement this pathway. All membrane-localized enzymes are coloured dark green in the image. First, dihydroxyacetone phosphate (or glycerone phosphate) from glycolysis is used by the cytosolic enzyme glycerol-3-phosphate dehydrogenase [NAD(+)] to synthesize sn-glycerol 3-phosphate. Second, the mitochondrial outer membrane enzyme glycerol-3-phosphate acyltransferase esterifies an acyl-group to the sn-1 position of sn-glycerol 3-phosphate to form 1-acyl-sn-glycerol 3-phosphate (lysophosphatidic acid or LPA). Third, the enzyme 1-acyl-sn-glycerol-3-phosphate acyltransferase converts LPA into phosphatidic acid (PA or 1,2-diacyl-sn-glycerol 3-phosphate) by esterifying an acyl-group to the sn-2 position of the glycerol backbone. PA is then transferred to the inner mitochondrial membrane to continue cardiolipin synthesis. Fourth, magnesium-dependent phosphatidate cytidylyltransferase catalyzes the conversion of PA into CDP-diacylglycerol. Fifth, CDP-diacylglycerol--glycerol-3-phosphate 3-phosphatidyltransferase synthesizes phosphatidylglycerophosphate (PGP). Sixth, phosphatidylglycerophosphatase and protein-tyrosine phosphatase dephosphorylates PGP to form phosphatidylglycerol (PG). Last, cardiolipin synthase catalyzes the synthesis of cardiolipin by transferring a phosphatidyl group from a second CDP-diacylglycerol to PG. It requires a divalent metal cation cofactor.

## References
PMID 15057822, PMID 22673903, PMID 15489334, PMID 15632090